AGORA2 Erysipelotrichaceae nov ERR2230108: Arginine and proline metabolism
Organism: Erysipelotrichaceae nov ERR2230108
11 reactions and 15 genes.

1. 5-deoxyadenosine nuclosidase
   5-Deoxyadenosine + H2O -> 5-deoxyribose + Adenine  (cytosol)

2. acetylornithine transaminase, EC 2.6.1.11
   N(2)-acetyl-L-ornithine + 2-Oxoglutarate <-> 2-acetamido-5-oxopentanoate + L-glutamate  (cytosol)
   Genes: ERR2230108.contigs.RAST.CDS.2525

3. glutamate 5-kinase, EC 2.7.2.11
   ATP + L-glutamate -> ADP + L-Glutamate 5-phosphate  (cytosol)
   Genes: ERR2230108.contigs.RAST.CDS.1401

4. Glutamate-5-semialdehyde dehydrogenase, reversible, EC 1.2.1.41
   L-Glutamate 5-phosphate + H+ + NADPH <-> L-Glutamate 5-semialdehyde + NADP+ + phosphate  (cytosol)
   Genes: ERR2230108.contigs.RAST.CDS.1400

5. ornithine transacetylase, EC 2.3.1.35
   N(2)-acetyl-L-ornithine + L-glutamate <-> N-acetyl-L-glutamate(2-) + Ornithine  (cytosol)
   Genes: ERR2230108.contigs.RAST.CDS.2023

6. acetylglutamate kinase, EC 2.7.2.8
   N-acetyl-L-glutamate(2-) + ATP -> N-acetyl-L-gamma-glutamyl phosphate(3-) + ADP  (cytosol)
   Genes: ERR2230108.contigs.RAST.CDS.2022

7. L-Erythro-4-Hydroxyglutamate:2-Oxoglutarate Aminotransferase, EC 2.6.1.1
   2-Oxoglutarate + erythro-4-hydroxy-L-glutamate(1-) -> 4-hydroxy-2-oxoglutarate(2-) + L-glutamate  (cytosol)
   Genes: ERR2230108.contigs.RAST.CDS.272 or ERR2230108.contigs.RAST.CDS.2347 or ERR2230108.contigs.RAST.CDS.1857 or ERR2230108.contigs.RAST.CDS.1809 or ERR2230108.contigs.RAST.CDS.383 or ERR2230108.contigs.RAST.CDS.1954

8. methylthioadenosine nucleosidase, EC 3.2.2.16
   5-Methylthioadenosine + H2O -> 5-Methylthio-D-ribose + Adenine  (cytosol)
   Genes: (ERR2230108.contigs.RAST.CDS.2927 or ERR2230108.contigs.RAST.CDS.773) and (ERR2230108.contigs.RAST.CDS.773 or ERR2230108.contigs.RAST.CDS.2927)

9. L-ProlineNADP+ 5-oxidoreductase, EC 1.5.1.2
   NADP+ + L-proline <-> 1-Pyrroline-5-carboxylate + 2 H+ + NADPH  (cytosol)
   Genes: ERR2230108.contigs.RAST.CDS.582

10. L-ProlineNAD+ 5-Oxidoreductase, EC 1.5.1.2, 1.5.99.8
   NAD+ + L-proline -> 1-Pyrroline-5-carboxylate + 2 H+ + NADH  (cytosol)
   Genes: ERR2230108.contigs.RAST.CDS.582

11. proline racemase, EC 5.1.1.4
   L-proline <-> D-proline  (cytosol)
   Genes: ERR2230108.contigs.RAST.CDS.1860